# Microbial metabolism in diverse environments - Megasphaera hexanoica
KEGG pathway mhw01120
Organism: Megasphaera hexanoica (Prokaryotes > Bacteria > other Bacillota > Megasphaera)
The steps and any description are KEGG's general ones. This genome's genes are matched to them by orthology.
Class: Pathway map

[Galacturonate degradation, bacteria, galacturonate => pyruvate + glyceraldehyde-3P (module M00631, complete in this genome)]
Step 1: D-Galacturonate <=> D-Tagaturonate (R01983, EC 5.3.1.12). Catalysed by glucuronate isomerase: ACT01_11875.
Step 2: D-Tagaturonate <=> D-Altronate. D-Altronate + NAD+ <=> D-Tagaturonate + NADH + H+ (R02555, EC 1.1.1.58). Catalysed by tagaturonate reductase: ACT01_11865.
Step 3: D-Altronate <=> 2-Dehydro-3-deoxy-D-gluconate. D-Altronate <=> 2-Dehydro-3-deoxy-D-gluconate + H2O (R01540, EC 4.2.1.7). Catalysed by altronate dehydratase small subunit: ACT01_02915; altronate dehydratase large subunit: ACT01_02920, ACT01_05980.
Step 4: 2-Dehydro-3-deoxy-D-gluconate <=> 2-Dehydro-3-deoxy-6-phospho-D-gluconate. ATP + 2-Dehydro-3-deoxy-D-gluconate <=> ADP + 2-Dehydro-3-deoxy-6-phospho-D-gluconate (R01541, EC 2.7.1.45). Catalysed by 2-dehydro-3-deoxygluconokinase: ACT01_11860.
Step 5: 2-Dehydro-3-deoxy-6-phospho-D-gluconate <=> Pyruvate + D-Glyceraldehyde 3-phosphate. 2-Dehydro-3-deoxy-6-phospho-D-gluconate <=> D-Glyceraldehyde 3-phosphate + Pyruvate (R05605, EC 4.1.2.14). Catalysed by 2-dehydro-3-deoxyphosphogluconate aldolase / (4S)-4-hydroxy-2-oxoglutarate aldolase: ACT01_11855, ACT01_11890.

[Phosphate acetyltransferase-acetate kinase pathway, acetyl-CoA => acetate (module M00579, complete in this genome)]
Step 1: Acetyl-CoA <=> Acetyl phosphate. Acetyl-CoA + Orthophosphate <=> CoA + Acetyl phosphate (R00230, EC 2.3.1.8). Catalysed by phosphate acetyltransferase: ACT01_13325.
Step 2: Acetyl phosphate <=> Acetate. ATP + Acetate <=> ADP + Acetyl phosphate (R00315, EC 2.7.2.1). Catalysed by acetate kinase: ACT01_05435.

[Reductive pentose phosphate cycle (Calvin cycle) (module M00165, partly present)]
Step 1: CO2 + D-Ribulose 1,5-bisphosphate <=> 3-Phospho-D-glycerate. Reaction R00024. No gene is listed for this step.
Step 2: 3-Phospho-D-glycerate <=> 3-Phospho-D-glyceroyl phosphate. ATP + 3-Phospho-D-glycerate <=> ADP + 3-Phospho-D-glyceroyl phosphate (R01512, EC 2.7.2.3). Catalysed by phosphoglycerate kinase: pgk (ACT01_01160).
Step 3: 3-Phospho-D-glyceroyl phosphate <=> D-Glyceraldehyde 3-phosphate. D-Glyceraldehyde 3-phosphate + Orthophosphate + NAD+ <=> 3-Phospho-D-glyceroyl phosphate + NADH + H+ (R01061, EC 1.2.1.12). Catalysed by glyceraldehyde 3-phosphate dehydrogenase (phosphorylating): ACT01_01165, ACT01_01175, ACT01_01185.
Step 4: D-Glyceraldehyde 3-phosphate <=> Glycerone phosphate (R01015, EC 5.3.1.1). Catalysed by triosephosphate isomerase (TIM): ACT01_01155.
Step 5: D-Glyceraldehyde 3-phosphate + Glycerone phosphate <=> D-Fructose 1,6-bisphosphate. D-Fructose 1,6-bisphosphate <=> Glycerone phosphate + D-Glyceraldehyde 3-phosphate (R01068, EC 4.1.2.13). Catalysed by fructose-bisphosphate aldolase, class II: ACT01_11155.
Step 6: D-Fructose 1,6-bisphosphate <=> D-Fructose 6-phosphate. D-Fructose 1,6-bisphosphate + H2O <=> D-Fructose 6-phosphate + Orthophosphate (R00762, EC 3.1.3.11). Catalysed by fructose-1,6-bisphosphatase II: ACT01_01560; fructose-1,6-bisphosphatase III: ACT01_12040.
Step 7: D-Fructose 6-phosphate + D-Glyceraldehyde 3-phosphate <=> D-Erythrose 4-phosphate + D-Xylulose 5-phosphate (R01067, EC 2.2.1.1). Catalysed by transketolase: ACT01_03430, ACT01_03435, ACT01_06645, ACT01_06650, ACT01_12925, ACT01_12930.
Step 8: D-Erythrose 4-phosphate + Glycerone phosphate <=> Sedoheptulose 1,7-bisphosphate. Sedoheptulose 1,7-bisphosphate <=> Glycerone phosphate + D-Erythrose 4-phosphate (R01829, EC 4.1.2.13). Catalysed by fructose-bisphosphate aldolase, class II: ACT01_11155.
Step 9: From the product of step 7: D-Erythrose 4-phosphate + D-Fructose 6-phosphate <=> Sedoheptulose 7-phosphate + D-Glyceraldehyde 3-phosphate. Reaction R08575. No gene is listed for this step.
Step 10: From the product of step 8: Sedoheptulose 1,7-bisphosphate <=> Sedoheptulose 7-phosphate. Reaction R01845. No gene is listed for this step.
Step 11: Sedoheptulose 7-phosphate + D-Glyceraldehyde 3-phosphate <=> D-Ribose 5-phosphate + D-Xylulose 5-phosphate (R01641, EC 2.2.1.1). Catalysed by transketolase: ACT01_03430, ACT01_03435, ACT01_06645, ACT01_06650, ACT01_12925, ACT01_12930.
Step 12: D-Ribose 5-phosphate <=> D-Ribulose 5-phosphate (R01056, EC 5.3.1.6). Catalysed by ribose 5-phosphate isomerase B: ACT01_07440.
Step 13: From the product of step 11: D-Xylulose 5-phosphate <=> D-Ribulose 5-phosphate. D-Ribulose 5-phosphate <=> D-Xylulose 5-phosphate (R01529, EC 5.1.3.1). Catalysed by ribulose-phosphate 3-epimerase: ACT01_07855.
Step 14: D-Ribulose 5-phosphate <=> D-Ribulose 1,5-bisphosphate. Reaction R01523. No gene is listed for this step.

[Pentose phosphate pathway (Pentose phosphate cycle) (module M00004, partly present)]
Step 1: beta-D-Glucose 6-phosphate <=> D-Glucono-1,5-lactone 6-phosphate. Reaction R02736 or R10907. No gene is listed for this step.
Step 2: D-Glucono-1,5-lactone 6-phosphate <=> 6-Phospho-D-gluconate. Reaction R02035. No gene is listed for this step.
Step 3: 6-Phospho-D-gluconate <=> D-Ribulose 5-phosphate. 6-Phospho-D-gluconate + NADP+ <=> D-Ribulose 5-phosphate + CO2 + NADPH + H+ (R01528, EC 1.1.1.44). Catalysed by 6-phosphogluconate dehydrogenase: ACT01_09360. Alternatively: 6-Phospho-D-gluconate + NAD+ <=> D-Ribulose 5-phosphate + CO2 + NADH + H+ (R10221, EC 1.1.1.343). Catalysed by 6-phosphogluconate dehydrogenase: ACT01_09360.
Step 4: D-Ribulose 5-phosphate <=> D-Xylulose 5-phosphate. Reaction R01529 (ACT01_07855), as in step 13 of module M00165.
Step 5: From the product of step 3: D-Ribulose 5-phosphate <=> D-Ribose 5-phosphate. Reaction R01056 (ACT01_07440), as in step 12 of module M00165.
Step 6: D-Ribose 5-phosphate + D-Xylulose 5-phosphate <=> Sedoheptulose 7-phosphate + D-Glyceraldehyde 3-phosphate. Reaction R01641 (ACT01_03430, ACT01_03435, ACT01_06645, ACT01_06650, ACT01_12925, ACT01_12930), as in step 11 of module M00165.
Step 7: Sedoheptulose 7-phosphate + D-Glyceraldehyde 3-phosphate <=> D-Erythrose 4-phosphate + D-Fructose 6-phosphate. Reaction R08575. No gene is listed for this step.
Step 8: D-Erythrose 4-phosphate + D-Xylulose 5-phosphate <=> D-Fructose 6-phosphate + D-Glyceraldehyde 3-phosphate. Reaction R01067 (ACT01_03430, ACT01_03435, ACT01_06645, ACT01_06650, ACT01_12925, ACT01_12930), as in step 7 of module M00165.
Step 9: D-Fructose 6-phosphate <=> alpha-D-Glucose 6-phosphate. alpha-D-Glucose 6-phosphate <=> D-Fructose 6-phosphate (R13199, EC 5.3.1.9). Catalysed by glucose-6-phosphate isomerase: ACT01_03800.
Step 10: alpha-D-Glucose 6-phosphate <=> beta-D-Glucose 6-phosphate (R02739, EC 5.3.1.9). Catalysed by glucose-6-phosphate isomerase: ACT01_03800.

[Further reactions]
- Fumarate <=> (S)-Malate. (S)-Malate <=> Fumarate + H2O (R01082, EC 4.2.1.2). Catalysed by fumarate hydratase, class II: fumC (ACT01_07240).
- 4-Hydroxybutyryl-CoA <=> Crotonoyl-CoA. 4-Hydroxybutyryl-CoA <=> Crotonoyl-CoA + H2O (R10782, EC 4.2.1.120). Catalysed by 4-hydroxybutyryl-CoA dehydratase / vinylacetyl-CoA-Delta-isomerase: ACT01_02930, ACT01_03000, ACT01_03330, ACT01_05095, ACT01_09475.
- Acetoacetyl-CoA <=> Acetyl-CoA. 2 Acetyl-CoA <=> CoA + Acetoacetyl-CoA (R00238, EC 2.3.1.9). Catalysed by acetyl-CoA C-acetyltransferase: ACT01_07765.
- 2-Hydroxy-2,4-pentadienoate <=> 4-Hydroxy-2-oxopentanoate. 2-Hydroxy-2,4-pentadienoate + H2O <=> 4-Hydroxy-2-oxopentanoate (R02601, EC 4.2.1.80). Catalysed by 2-keto-4-pentenoate hydratase: ACT01_12130.
- 4-Hydroxy-2-oxopentanoate <=> Pyruvate + Acetaldehyde. Acetaldehyde + Pyruvate <=> 4-Hydroxy-2-oxopentanoate (R00750, EC 4.1.3.39). Catalysed by 4-hydroxy 2-oxovalerate aldolase: ACT01_12635.
- Acetaldehyde <=> Acetyl-CoA. Acetaldehyde + CoA + NAD+ <=> Acetyl-CoA + NADH + H+ (R00228, EC 1.2.1.10). Catalysed by acetaldehyde dehydrogenase (acetylating): ACT01_04870.
- Acetyl-CoA <=> Pyruvate. 2 Reduced ferredoxin + Acetyl-CoA + CO2 + 2 H+ <=> 2 Oxidized ferredoxin + Pyruvate + CoA (R01196, EC 1.2.7.1, 1.2.7.11). Catalysed by pyruvate ferredoxin oxidoreductase alpha subunit: porA (ACT01_03320); pyruvate ferredoxin oxidoreductase beta subunit: ACT01_03325, ACT01_05100; pyruvate ferredoxin oxidoreductase delta subunit: ACT01_03315; pyruvate ferredoxin oxidoreductase gamma subunit: ACT01_03310; 2-oxoglutarate/2-oxoacid ferredoxin oxidoreductase subunit alpha: ACT01_12070; 2-oxoglutarate/2-oxoacid ferredoxin oxidoreductase subunit beta: ACT01_12065; pyruvate-ferredoxin/flavodoxin oxidoreductase: ACT01_00445, ACT01_00545, ACT01_02090, ACT01_02810, ACT01_03520, ACT01_06665, ACT01_12570.
- Acetyl-CoA <=> Pyruvate. Pyruvate + CoA + Oxidized flavodoxin <=> Acetyl-CoA + CO2 + Reduced flavodoxin (R10866, EC 1.2.8.1). Catalysed by pyruvate-ferredoxin/flavodoxin oxidoreductase: ACT01_00445, ACT01_00545, ACT01_02090, ACT01_02810, ACT01_03520, ACT01_06665, ACT01_12570.
- Pyruvate <=> Phosphoenolpyruvate. ATP + Pyruvate + H2O <=> AMP + Phosphoenolpyruvate + Orthophosphate (R00199, EC 2.7.9.2). Catalysed by pyruvate, water dikinase: ACT01_04290.
- Pyruvate <=> Oxaloacetate. ATP + Pyruvate + HCO3- <=> ADP + Orthophosphate + Oxaloacetate (R00344, EC 6.4.1.1). Catalysed by pyruvate carboxylase: ACT01_04385.
- Succinyl-CoA <=> 2-Oxoglutarate. 2 Reduced ferredoxin + Succinyl-CoA + CO2 + 2 H+ <=> 2 Oxidized ferredoxin + 2-Oxoglutarate + CoA (R01197, EC 1.2.7.11, 1.2.7.3). Catalysed by 2-oxoglutarate/2-oxoacid ferredoxin oxidoreductase subunit alpha: ACT01_12070; 2-oxoglutarate/2-oxoacid ferredoxin oxidoreductase subunit beta: ACT01_12065; 2-oxoglutarate ferredoxin oxidoreductase subunit delta: ACT01_12075; 2-oxoglutarate ferredoxin oxidoreductase subunit gamma: ACT01_12060.
- (R)-3-Hydroxybutanoyl-CoA <=> Crotonoyl-CoA. (R)-3-Hydroxybutanoyl-CoA <=> Crotonoyl-CoA + H2O (R03027, EC 4.2.1.55). Catalysed by 3-hydroxybutyryl-CoA dehydratase: ACT01_02995.
- Oxaloacetate + Acetyl-CoA <=> Citrate. Citrate + CoA <=> Acetyl-CoA + H2O + Oxaloacetate (R00351, EC 2.3.3.5). Catalysed by 2-methylcitrate synthase: ACT01_01890.
- 2-Oxoglutarate <=> L-Glutamate. L-Glutamate + NADP+ + H2O <=> 2-Oxoglutarate + Ammonia + NADPH + H+ (R00248, EC 1.4.1.13, 1.4.1.4). Catalysed by glutamate dehydrogenase (NADP+): ACT01_12035; glutamate synthase (NADPH) large chain: ACT01_12740; glutamate synthase (NADPH) small chain: ACT01_03490.
- D-Glycerate <=> 2-Phospho-D-glycerate. D-Glycerate + ATP <=> 2-Phospho-D-glycerate + ADP (R08572, EC 2.7.1.165). Catalysed by glycerate 2-kinase: ACT01_06050.
- 2-Phospho-D-glycerate <=> Phosphoenolpyruvate. 2-Phospho-D-glycerate <=> Phosphoenolpyruvate + H2O (R00658, EC 4.2.1.11). Catalysed by enolase 1/2/3: eno (ACT01_05610).
- (3S)-3-Hydroxyadipyl-CoA <=> 3-Oxoadipyl-CoA. (3S)-3-Hydroxyadipyl-CoA + NAD+ <=> 3-Oxoadipyl-CoA + NADH + H+ (R06941, EC 1.1.1.157). Catalysed by 3-hydroxybutyryl-CoA dehydrogenase: ACT01_10835, ACT01_12410.
- Formate + Tetrahydrofolate <=> 10-Formyltetrahydrofolate. Tetrahydrofolate + Formate + ATP <=> ADP + Orthophosphate + 10-Formyltetrahydrofolate (R00943, EC 6.3.4.3). Catalysed by formate--tetrahydrofolate ligase: ACT01_00485.
- 10-Formyltetrahydrofolate <=> 5,10-Methenyltetrahydrofolate. 5,10-Methenyltetrahydrofolate + H2O <=> 10-Formyltetrahydrofolate + H+ (R01655, EC 3.5.4.9). Catalysed by methylenetetrahydrofolate dehydrogenase (NADP+) / methenyltetrahydrofolate cyclohydrolase: ACT01_06385.
- 5,10-Methenyltetrahydrofolate <=> 5,10-Methylenetetrahydrofolate. 5,10-Methylenetetrahydrofolate + NADP+ <=> 5,10-Methenyltetrahydrofolate + NADPH (R01220, EC 1.5.1.5). Catalysed by methylenetetrahydrofolate dehydrogenase (NADP+) / methenyltetrahydrofolate cyclohydrolase: ACT01_06385.
- 5,10-Methylenetetrahydrofolate <=> 5-Methyltetrahydrofolate. 5-Methyltetrahydrofolate + NAD+ <=> 5,10-Methylenetetrahydrofolate + NADH + H+ (R07168, EC 1.5.1.54). Catalysed by methylenetetrahydrofolate reductase (NADH): ACT01_11940.
- D-Galactonate <=> 2-Dehydro-3-deoxy-D-galactonate. D-Galactonate <=> 2-Dehydro-3-deoxy-D-galactonate + H2O (R03033, EC 4.2.1.6). Catalysed by galactonate dehydratase: ACT01_03220.
- L-Aspartate <=> 4-Phospho-L-aspartate. ATP + L-Aspartate <=> ADP + 4-Phospho-L-aspartate (R00480, EC 2.7.2.4). Catalysed by aspartate kinase: ACT01_10755.
- 4-Phospho-L-aspartate <=> L-Aspartate 4-semialdehyde. L-Aspartate 4-semialdehyde + Orthophosphate + NADP+ <=> 4-Phospho-L-aspartate + NADPH + H+ (R02291, EC 1.2.1.11). Catalysed by aspartate-semialdehyde dehydrogenase: ACT01_07675.
- 2-Hydroxycyclohexane-1-carbonyl-CoA <=> 2-Oxocyclohexane-1-carbonyl-CoA. 2-Hydroxycyclohexane-1-carbonyl-CoA + NAD+ <=> 2-Oxocyclohexane-1-carbonyl-CoA + NADH + H+ (R05582, EC 1.1.1.-). Catalysed by 2-hydroxycyclohexanecarboxyl-CoA dehydrogenase: ACT01_02955.
- D-Fructose 6-phosphate <=> D-Fructose 1,6-bisphosphate. ATP + D-Fructose 6-phosphate <=> ADP + D-Fructose 1,6-bisphosphate (R00756, EC 2.7.1.11). Catalysed by 6-phosphofructokinase 1: ACT01_03455, ACT01_10300.
- Oxaloacetate <=> Phosphoenolpyruvate. ATP + Oxaloacetate <=> ADP + Phosphoenolpyruvate + CO2 (R00341, EC 4.1.1.49). Catalysed by phosphoenolpyruvate carboxykinase (ATP): ACT01_05220.
- Sulfite <=> Hydrogen sulfide. Hydrogen sulfide + 3 NADP+ + 3 H2O <=> Sulfite + 3 NADPH + 3 H+ (R00858, EC 1.8.1.2). Catalysed by anaerobic sulfite reductase subunit C: ACT01_03980, ACT01_04045; anaerobic sulfite reductase subunit A: ACT01_03970; anaerobic sulfite reductase subunit B: ACT01_03975.
- Sulfite <=> Hydrogen sulfide. Hydrogen sulfide + 6 Oxidized ferredoxin + 3 H2O <=> Sulfite + 6 Reduced ferredoxin + 6 H+ (R00859, EC 1.8.7.1). Catalysed by sulfite reductase (ferredoxin): ACT01_09180.
- Acetaldehyde <=> Acetate. Acetaldehyde + NAD+ + H2O <=> Acetate + NADH + H+ (R00710, EC 1.2.1.3). Catalysed by aldehyde dehydrogenase (NAD+): ACT01_13225.
- Acetylene <=> Ethylene. Acetylene + Reduced ferredoxin + 2 H+ + ATP + H2O <=> Ethylene + Oxidized ferredoxin + ADP + Orthophosphate (R05496, EC 1.18.6.1). Catalysed by nitrogenase iron protein NifH: ACT01_06160.
- Ethylene glycol <=> Glycolaldehyde. Ethylene glycol + NAD+ <=> Glycolaldehyde + NADH + H+ (R01781, EC 1.1.1.77). Catalysed by lactaldehyde reductase: ACT01_02555.
- Glycolate <=> Glyoxylate. Glycolate + Oxygen <=> Glyoxylate + Hydrogen peroxide (R00475, EC 1.1.3.15). Catalysed by glycolate dehydrogenase FAD-linked subunit: ACT01_03635, ACT01_04770, ACT01_13365.
- Glycolate <=> Glyoxylate. Glycolate + Acceptor <=> Glyoxylate + Reduced acceptor (R00476, EC 1.1.99.14). Catalysed by glycolate dehydrogenase FAD-linked subunit: ACT01_03635, ACT01_04770, ACT01_13365.
- Succinate <=> Succinyl-CoA. Succinyl-CoA + Acetate <=> Acetyl-CoA + Succinate (R10343, EC 2.8.3.18). Catalysed by succinyl-CoA:acetate CoA-transferase: ACT01_12055.
- Pyruvate <=> Phosphoenolpyruvate. ATP + Pyruvate <=> ADP + Phosphoenolpyruvate (R00200, EC 2.7.1.40). Catalysed by pyruvate kinase: ACT01_06055, ACT01_09200, ACT01_13535.
- Pyruvate + Succinate semialdehyde <=> 2,4-Dihydroxyhept-2-enedioate. Succinate semialdehyde + Pyruvate <=> 2,4-Dihydroxyhept-2-enedioate (R01647, EC 4.1.2.52). Catalysed by 4-hydroxy-2-oxoheptanedioate aldolase: ACT01_02925.
- (S)-3-Hydroxybutanoyl-CoA <=> Acetoacetyl-CoA. (S)-3-Hydroxybutanoyl-CoA + NADP+ <=> Acetoacetyl-CoA + NADPH + H+ (R01976, EC 1.1.1.157). Catalysed by 3-hydroxybutyryl-CoA dehydrogenase: ACT01_10835, ACT01_12410.
- L-Glutamate <=> L-Glutamine. 2 L-Glutamate + NADP+ <=> L-Glutamine + 2-Oxoglutarate + NADPH + H+ (R00114, EC 1.4.1.13). Catalysed by glutamate synthase (NADPH) large chain: ACT01_12740; glutamate synthase (NADPH) small chain: ACT01_03490.
- L-Glutamate <=> L-Glutamyl-tRNA(Glu). tRNA(Glu) + L-Glutamate + ATP <=> L-Glutamyl-tRNA(Glu) + Diphosphate + AMP (R05578, EC 6.1.1.17). Catalysed by glutamyl-tRNA synthetase: ACT01_00390.
- L-Glutamyl-tRNA(Glu) <=> (S)-4-Amino-5-oxopentanoate. L-Glutamyl-tRNA(Glu) + NADPH + H+ <=> (S)-4-Amino-5-oxopentanoate + tRNA(Glu) + NADP+ (R04109, EC 1.2.1.70). Catalysed by glutamyl-tRNA reductase: ACT01_04010.
- (S)-4-Amino-5-oxopentanoate <=> 5-Aminolevulinate. 5-Aminolevulinate <=> (S)-4-Amino-5-oxopentanoate (R02272, EC 5.4.3.8). Catalysed by glutamate-1-semialdehyde 2,1-aminomutase: ACT01_04005.
- 5-Aminolevulinate <=> Porphobilinogen. 2 5-Aminolevulinate <=> Porphobilinogen + 2 H2O (R00036, EC 4.2.1.24). Catalysed by porphobilinogen synthase: ACT01_04055.
- Porphobilinogen <=> Hydroxymethylbilane. 4 Porphobilinogen + H2O <=> Hydroxymethylbilane + 4 Ammonia (R00084, EC 2.5.1.61). Catalysed by hydroxymethylbilane synthase: ACT01_04065.
- Hydroxymethylbilane <=> Uroporphyrinogen III. Hydroxymethylbilane <=> Uroporphyrinogen III + H2O (R03165, EC 4.2.1.75). Catalysed by uroporphyrinogen III methyltransferase / synthase: ACT01_04060.
- Uroporphyrinogen III <=> Precorrin 2. 2 S-Adenosyl-L-methionine + Uroporphyrinogen III <=> 2 S-Adenosyl-L-homocysteine + Precorrin 2 (R03194, EC 2.1.1.107). Catalysed by uroporphyrinogen III methyltransferase / synthase: ACT01_04060.
- Isocitrate <=> 2-Oxoglutarate. Isocitrate + NAD+ <=> 2-Oxoglutarate + CO2 + NADH + H+ (R00709, EC 1.1.1.41). Catalysed by isocitrate dehydrogenase (NAD+): ACT01_01895.
- 3-Phospho-D-glycerate <=> 3-Phosphonooxypyruvate. 3-Phospho-D-glycerate + NAD+ <=> 3-Phosphonooxypyruvate + NADH + H+ (R01513, EC 1.1.1.95). Catalysed by D-3-phosphoglycerate dehydrogenase / 2-oxoglutarate reductase: ACT01_01575, ACT01_12230, ACT01_12645.
- Glycerone phosphate <=> Methylglyoxal. Glycerone phosphate <=> Methylglyoxal + Orthophosphate (R01016, EC 4.2.3.3). Catalysed by methylglyoxal synthase: ACT01_13540.
- D-Fructose 6-phosphate <=> D-Erythrose 4-phosphate. D-Fructose 6-phosphate + Orthophosphate <=> Acetyl phosphate + D-Erythrose 4-phosphate + H2O (R00761, EC 4.1.2.22). Catalysed by xylulose-5-phosphate/fructose-6-phosphate phosphoketolase: ACT01_03525.
- D-Ribose 5-phosphate <=> 5-Phospho-alpha-D-ribose 1-diphosphate. ATP + D-Ribose 5-phosphate <=> AMP + 5-Phospho-alpha-D-ribose 1-diphosphate (R01049, EC 2.7.6.1). Catalysed by ribose-phosphate pyrophosphokinase: ACT01_12590.
- Glutaconyl-1-CoA <=> Crotonoyl-CoA. Glutaconyl-1-CoA <=> Crotonoyl-CoA + CO2 (R03028, EC 1.3.8.6, 7.2.4.5). Catalysed by glutaconyl-CoA/methylmalonyl-CoA decarboxylase subunit gamma: ACT01_09320.
- L-Serine <=> O-Acetyl-L-serine. L-Serine + Acetyl-CoA <=> O-Acetyl-L-serine + CoA (R00586, EC 2.3.1.30). Catalysed by serine O-acetyltransferase: ACT01_10800.
- Hydrogen sulfide + O-Acetyl-L-serine <=> Acetate + L-Cysteine. O-Acetyl-L-serine + Hydrogen sulfide <=> L-Cysteine + Acetate (R00897, EC 2.5.1.47). Catalysed by cysteine synthase: ACT01_04015, ACT01_13395.
- 2-Phospho-D-glycerate <=> 3-Phospho-D-glycerate (R01518, EC 5.4.2.11, 5.4.2.12). Catalysed by 2,3-bisphosphoglycerate-independent phosphoglycerate mutase: ACT01_01180; 2,3-bisphosphoglycerate-dependent phosphoglycerate mutase: ACT01_06400.
- alpha-D-Glucose 6-phosphate <=> beta-D-Fructose 6-phosphate (R02740, EC 5.3.1.9). Catalysed by glucose-6-phosphate isomerase: ACT01_03800.
- D-Gluconic acid <=> 6-Phospho-D-gluconate. ATP + D-Gluconic acid <=> ADP + 6-Phospho-D-gluconate (R01737, EC 2.7.1.12). Catalysed by gluconokinase: ACT01_09365.
- L-Aspartate 4-semialdehyde <=> (2S,4S)-4-Hydroxy-2,3,4,5-tetrahydrodipicolinate. L-Aspartate 4-semialdehyde + Pyruvate <=> (2S,4S)-4-Hydroxy-2,3,4,5-tetrahydrodipicolinate + H2O (R10147, EC 4.3.3.7). Catalysed by 4-hydroxy-tetrahydrodipicolinate synthase: ACT01_07680.
- Ammonia <=> L-Glutamine. ATP + L-Glutamate + Ammonia <=> ADP + Orthophosphate + L-Glutamine (R00253, EC 6.3.1.2). Catalysed by glutamine synthetase: ACT01_09130.
- Allantoate <=> (S)-Ureidoglycine. Allantoate + H2O <=> (S)-Ureidoglycine + Ammonia + CO2 (R02423, EC 3.5.3.9). Catalysed by allantoate deiminase: ACT01_11960.
- 3'-Phosphoadenylyl sulfate <=> Adenylyl sulfate. 3'-Phosphoadenylyl sulfate + H2O <=> Adenylyl sulfate + Orthophosphate (R00508, EC 3.1.3.7). Catalysed by bifunctional oligoribonuclease and PAP phosphatase NrnA: ACT01_05520.
- Hydrogen sulfide <=> Sulfite. Sulfite + 3 NADH + 3 H+ <=> Hydrogen sulfide + 3 NAD+ + 3 H2O (R10146). Catalysed by anaerobic sulfite reductase subunit C: ACT01_03980, ACT01_04045; anaerobic sulfite reductase subunit A: ACT01_03970; anaerobic sulfite reductase subunit B: ACT01_03975.
- Nitrogen <=> Ammonia. 16 ATP + Nitrogen + 8 Reduced ferredoxin + 8 H+ + 16 H2O <=> 16 Orthophosphate + 16 ADP + 8 Oxidized ferredoxin + 2 Ammonia + Hydrogen (R05185, EC 1.18.6.1). Catalysed by nitrogenase iron protein NifH: ACT01_06160.
- Parapyruvate <=> Pyruvate. Parapyruvate <=> 2 Pyruvate (R00008, EC 4.1.3.17). Catalysed by 4-hydroxy-4-methyl-2-oxoglutarate aldolase: ACT01_01735, ACT01_02060.
- Carbamoyl phosphate <=> Ammonia + CO2. ATP + Ammonia + HCO3- <=> ADP + Carbamoyl phosphate + H2O (R00150, EC 2.7.2.2). Catalysed by carbamate kinase: ACT01_13675.
- D-Glucose 1-phosphate <=> UDP-glucose. UTP + D-Glucose 1-phosphate <=> Diphosphate + UDP-glucose (R00289, EC 2.7.7.9). Catalysed by UTP--glucose-1-phosphate uridylyltransferase: ACT01_05260, ACT01_08965.
- UDP-glucose <=> UDP-glucuronate. UDP-glucose + H2O + 2 NAD+ <=> UDP-glucuronate + 2 NADH + 2 H+ (R00286, EC 1.1.1.22). Catalysed by UDPglucose 6-dehydrogenase: ACT01_07710.
- 4-Carboxy-4-hydroxy-2-oxoadipate <=> Pyruvate + Oxaloacetate. 4-Carboxy-4-hydroxy-2-oxoadipate <=> Oxaloacetate + Pyruvate (R00350, EC 4.1.3.17). Catalysed by 4-hydroxy-4-methyl-2-oxoglutarate aldolase: ACT01_01735, ACT01_02060.
- O-Phospho-L-serine <=> L-Serine. O-Phospho-L-serine + H2O <=> L-Serine + Orthophosphate (R00582, EC 3.1.3.3). Catalysed by phosphoserine phosphatase: ACT01_01570.
- D-Fructose 1-phosphate <=> Glycerone phosphate. D-Fructose 1-phosphate <=> Glycerone phosphate + D-Glyceraldehyde (R02568, EC 4.1.2.13). Catalysed by fructose-bisphosphate aldolase, class II: ACT01_11155.
- beta-D-Glucose <=> beta-D-Glucose 6-phosphate. ATP + beta-D-Glucose <=> ADP + beta-D-Glucose 6-phosphate (R01600, EC 2.7.1.1). Catalysed by hexokinase: ACT01_12975.
- alpha-D-Glucose <=> alpha-D-Glucose 6-phosphate. ATP + alpha-D-Glucose <=> ADP + alpha-D-Glucose 6-phosphate (R01786, EC 2.7.1.1). Catalysed by hexokinase: ACT01_12975.
- D-Glucose 1-phosphate <=> alpha-D-Glucose 6-phosphate (R00959, EC 5.4.2.2). Catalysed by phosphoglucomutase: ACT01_09825.
- Butanal <=> Butanoyl-CoA. Butanal + CoA + NAD+ <=> Butanoyl-CoA + NADH + H+ (R01172, EC 1.2.1.10). Catalysed by acetaldehyde dehydrogenase (acetylating): ACT01_04870.
- Butanoyl-CoA <=> Crotonoyl-CoA. Butanoyl-CoA + FAD <=> FADH2 + Crotonoyl-CoA (R01175, EC 1.3.8.1). Catalysed by butyryl-CoA dehydrogenase: ACT01_02990, ACT01_10950.
- D-Glucuronate <=> D-Fructuronate (R01482, EC 5.3.1.12). Catalysed by glucuronate isomerase: ACT01_11875.
- L-Homoserine <=> O-Phospho-L-homoserine. ATP + L-Homoserine <=> ADP + O-Phospho-L-homoserine (R01771, EC 2.7.1.39). Catalysed by homoserine kinase: ACT01_01285.
- O-Phospho-L-homoserine <=> L-Threonine. O-Phospho-L-homoserine + H2O <=> L-Threonine + Orthophosphate (R01466, EC 4.2.3.1). Catalysed by threonine synthase: ACT01_09505.
- L-Threonine <=> Glycine. L-Threonine <=> Glycine + Acetaldehyde (R00751, EC 4.1.2.48). Catalysed by threonine aldolase: ACT01_05945.
- L-Homoserine <=> L-Aspartate 4-semialdehyde. L-Homoserine + NAD+ <=> L-Aspartate 4-semialdehyde + NADH + H+ (R01773, EC 1.1.1.3). Catalysed by homoserine dehydrogenase: ACT01_01290.
- L-Homoserine <=> L-Aspartate 4-semialdehyde. L-Homoserine + NADP+ <=> L-Aspartate 4-semialdehyde + NADPH + H+ (R01775, EC 1.1.1.3). Catalysed by homoserine dehydrogenase: ACT01_01290.
- L-Homoserine <=> O-Succinyl-L-homoserine. Succinyl-CoA + L-Homoserine <=> CoA + O-Succinyl-L-homoserine (R01777, EC 2.3.1.46). Catalysed by homoserine O-succinyltransferase/O-acetyltransferase: ACT01_07450.
- (S)-Lactate <=> Pyruvate. (S)-Lactate + NAD+ <=> Pyruvate + NADH + H+ (R00703, EC 1.1.1.27). Catalysed by L-lactate dehydrogenase: ACT01_00410.
- D-Mannonate <=> D-Fructuronate. D-Mannonate + NAD+ <=> D-Fructuronate + NADH + H+ (R02454, EC 1.1.1.57). Catalysed by fructuronate reductase: ACT01_02460.
- (4R,7R)-4-Isopropenyl-7-methyl-2-oxo-oxepanone <=> (3R)-6-Hydroxy-3-isopropenyl-heptanoate. (4R,7R)-4-Isopropenyl-7-methyl-2-oxo-oxepanone + H2O <=> (3R)-6-Hydroxy-3-isopropenyl-heptanoate (R06390, EC 3.1.1.83). Catalysed by epsilon-lactone hydrolase: ACT01_07135.
- epsilon-Caprolactone <=> 6-Hydroxyhexanoic acid. epsilon-Caprolactone + H2O <=> 6-Hydroxyhexanoic acid (R03751, EC 3.1.1.83). Catalysed by epsilon-lactone hydrolase: ACT01_07135.
- N-Succinyl-LL-2,6-diaminoheptanedioate <=> LL-2,6-Diaminoheptanedioate. N-Succinyl-LL-2,6-diaminoheptanedioate + H2O <=> Succinate + LL-2,6-Diaminoheptanedioate (R02734, EC 3.5.1.18). Catalysed by succinyl-diaminopimelate desuccinylase: ACT01_02840.
- LL-2,6-Diaminoheptanedioate <=> meso-2,6-Diaminoheptanedioate (R02735, EC 5.1.1.7). Catalysed by diaminopimelate epimerase: ACT01_01875.
- meso-2,6-Diaminoheptanedioate <=> L-Lysine. meso-2,6-Diaminoheptanedioate <=> L-Lysine + CO2 (R00451, EC 4.1.1.20). Catalysed by diaminopimelate decarboxylase: ACT01_00035.
- L-Fuculose 1-phosphate <=> (S)-Lactaldehyde + Glycerone phosphate. L-Fuculose 1-phosphate <=> Glycerone phosphate + (S)-Lactaldehyde (R02262, EC 4.1.2.17). Catalysed by L-fuculose-phosphate aldolase: ACT01_07375.
- D-Fructose <=> D-Fructose 1-phosphate. Protein N(pi)-phospho-L-histidine + D-Fructose <=> Protein histidine + D-Fructose 1-phosphate (R03232, EC 2.7.1.202). Catalysed by fructose PTS system EIIBC or EIIC component: ACT01_02030.
- 2-Carboxy-2,5-dihydro-5-oxofuran-2-acetate <=> 2-Oxo-2,3-dihydrofuran-5-acetate. 2-Carboxy-2,5-dihydro-5-oxofuran-2-acetate <=> 2-Oxo-2,3-dihydrofuran-5-acetate + CO2 (R03470, EC 4.1.1.44). Catalysed by 4-carboxymuconolactone decarboxylase: ACT01_09580.
- D-Allose 6-phosphate <=> D-Allulose 6-phosphate (R09030, EC 5.3.1.6). Catalysed by ribose 5-phosphate isomerase B: ACT01_07440.
- 3-Hydroxy-3-(4-methylpent-3-en-1-yl)glutaryl-CoA <=> 7-Methyl-3-oxo-6-octenoyl-CoA. 3-Hydroxy-3-(4-methylpent-3-en-1-yl)glutaryl-CoA <=> 7-Methyl-3-oxo-6-octenoyl-CoA + Acetate (R08090, EC 4.1.3.4). Catalysed by hydroxymethylglutaryl-CoA lyase: ACT01_02610, ACT01_06255, ACT01_12460.
- O-Phospho-L-serine <=> 3-Phosphonooxypyruvate. O-Phospho-L-serine + 2-Oxoglutarate <=> 3-Phosphonooxypyruvate + L-Glutamate (R04173, EC 2.6.1.52). Catalysed by phosphoserine aminotransferase: ACT01_01580.
- 2,3,4,5-Tetrahydrodipicolinate <=> (2S,4S)-4-Hydroxy-2,3,4,5-tetrahydrodipicolinate. 2,3,4,5-Tetrahydrodipicolinate + NAD+ + H2O <=> (2S,4S)-4-Hydroxy-2,3,4,5-tetrahydrodipicolinate + NADH + H+ (R04198, EC 1.17.1.8). Catalysed by 4-hydroxy-tetrahydrodipicolinate reductase: ACT01_07670.
- 2,3,4,5-Tetrahydrodipicolinate <=> (2S,4S)-4-Hydroxy-2,3,4,5-tetrahydrodipicolinate. 2,3,4,5-Tetrahydrodipicolinate + NADP+ + H2O <=> (2S,4S)-4-Hydroxy-2,3,4,5-tetrahydrodipicolinate + NADPH + H+ (R04199, EC 1.17.1.8). Catalysed by 4-hydroxy-tetrahydrodipicolinate reductase: ACT01_07670.
- N-Succinyl-LL-2,6-diaminoheptanedioate <=> N-Succinyl-2-L-amino-6-oxoheptanedioate. N-Succinyl-LL-2,6-diaminoheptanedioate + 2-Oxoglutarate <=> N-Succinyl-2-L-amino-6-oxoheptanedioate + L-Glutamate (R04475, EC 2.6.1.17). Catalysed by acetylornithine/N-succinyldiaminopimelate aminotransferase: ACT01_11965.
- Chloroacetaldehyde <=> Chloroacetic acid. Chloroacetaldehyde + NAD+ + H2O <=> Chloroacetic acid + NADH + H+ (R05286, EC 1.2.1.3). Catalysed by aldehyde dehydrogenase (NAD+): ACT01_13225.
- trans-3-Chloroallyl aldehyde <=> trans-3-Chloroacrylic acid. trans-3-Chloroallyl aldehyde + H2O <=> trans-3-Chloroacrylic acid + 2 H+ (R05237, EC 1.2.1.3). Catalysed by aldehyde dehydrogenase (NAD+): ACT01_13225.
- cis-3-Chloroallyl aldehyde <=> cis-3-Chloroacrylic acid. cis-3-Chloroallyl aldehyde + H2O <=> cis-3-Chloroacrylic acid + 2 H+ (R05238, EC 1.2.1.3). Catalysed by aldehyde dehydrogenase (NAD+): ACT01_13225.
- D-Mannonate <=> 2-Dehydro-3-deoxy-D-gluconate. D-Mannonate <=> 2-Dehydro-3-deoxy-D-gluconate + H2O (R05606, EC 4.2.1.8). Catalysed by mannonate dehydratase: ACT01_02455.
- (4S,7R)-4-Isopropenyl-7-methyl-2-oxo-oxepanone <=> (3S)-6-Hydroxy-3-isopropenyl-heptanoate. (4S,7R)-4-Isopropenyl-7-methyl-2-oxo-oxepanone + H2O <=> (3S)-6-Hydroxy-3-isopropenyl-heptanoate (R06392, EC 3.1.1.83). Catalysed by epsilon-lactone hydrolase: ACT01_07135.
- Phenylacetonitrile <=> Phenylacetic acid. Phenylacetonitrile + 2 H2O <=> Phenylacetic acid + Ammonia (R07855, EC 3.5.5.1). Catalysed by nitrilase: ACT01_03835.
- Benzonitrile <=> Benzoate. Benzonitrile + 2 H2O <=> Benzoate + Ammonia (R05591, EC 3.5.5.1). Catalysed by nitrilase: ACT01_03835.
- 2,4-Diamino-6-nitrotoluene <=> 2,4-Diamino-6-hydroxylaminotoluene (R08034, EC 1.2.7.1). Catalysed by pyruvate ferredoxin oxidoreductase alpha subunit: porA; pyruvate ferredoxin oxidoreductase beta subunit: ACT01_03325, ACT01_05100; pyruvate ferredoxin oxidoreductase delta subunit: ACT01_03315; pyruvate ferredoxin oxidoreductase gamma subunit: ACT01_03310.
- beta-L-Fucopyranose <=> L-Fucono-1,5-lactone. beta-L-Fucopyranose + NADP+ <=> L-Fucono-1,5-lactone + NADPH + H+ (R13105, EC 1.1.1.435). Catalysed by L-fucose dehydrogenase: ACT01_03140.

[Modules complete in this genome]
- Galacturonate degradation, bacteria, galacturonate => pyruvate + glyceraldehyde-3P (M00631)
- Phosphate acetyltransferase-acetate kinase pathway, acetyl-CoA => acetate (M00579)

[Related pathways]
- Glycolysis / Gluconeogenesis; Citrate cycle (TCA cycle); Pentose phosphate pathway; Fructose and mannose metabolism; Ascorbate and aldarate metabolism; Purine metabolism; Glycine, serine and threonine metabolism; Lysine biosynthesis; Lysine degradation; Tyrosine metabolism; Phenylalanine metabolism; Benzoate degradation; Inositol phosphate metabolism; Pyruvate metabolism; Dioxin degradation; Xylene degradation; Chloroalkane and chloroalkene degradation; Glyoxylate and dicarboxylate metabolism; Methane metabolism; Carbon fixation by Calvin cycle; Other carbon fixation pathways; Vitamin B6 metabolism; Nicotinate and nicotinamide metabolism; Limonene degradation; Nitrogen metabolism; Sulfur metabolism
